# Cardiolipin Biosynthesis CL(20:4(5Z,8Z,11Z,14Z)/18:1(9Z)/18:2(9Z,12Z)/18:2(9Z,11Z)) (SMP0240958)

Organism: Homo sapiens
Category: Metabolite Pathway / Metabolic

## Summary
Cardiolipin (CL) is an important component of the inner mitochondrial membrane where it constitutes about 20% of the total lipid composition. It is essential for the optimal function of numerous enzymes that are involved in mitochondrial energy metabolism (Wikipedia). Cardiolipin biosynthesis occurs mainly in the mitochondria, but there also exists an alternative synthesis route for CDP-diacylglycerol that takes place in the endoplasmic reticulum. This second route may supplement this pathway. All membrane-localized enzymes are coloured dark green in the image. First, dihydroxyacetone phosphate (or glycerone phosphate) from glycolysis is used by the cytosolic enzyme glycerol-3-phosphate dehydrogenase [NAD(+)] to synthesize sn-glycerol 3-phosphate. Second, the mitochondrial outer membrane enzyme glycerol-3-phosphate acyltransferase esterifies an acyl-group to the sn-1 position of sn-glycerol 3-phosphate to form 1-acyl-sn-glycerol 3-phosphate (lysophosphatidic acid or LPA). Third, the enzyme 1-acyl-sn-glycerol-3-phosphate acyltransferase converts LPA into phosphatidic acid (PA or 1,2-diacyl-sn-glycerol 3-phosphate) by esterifying an acyl-group to the sn-2 position of the glycerol backbone. PA is then transferred to the inner mitochondrial membrane to continue cardiolipin synthesis. Fourth, magnesium-dependent phosphatidate cytidylyltransferase catalyzes the conversion of PA into CDP-diacylglycerol. Fifth, CDP-diacylglycerol--glycerol-3-phosphate 3-phosphatidyltransferase synthesizes phosphatidylglycerophosphate (PGP). Sixth, phosphatidylglycerophosphatase and protein-tyrosine phosphatase dephosphorylates PGP to form phosphatidylglycerol (PG). Last, cardiolipin synthase catalyzes the synthesis of cardiolipin by transferring a phosphatidyl group from a second CDP-diacylglycerol to PG. It requires a divalent metal cation cofactor.

## Reactions among these elements
1. Dihydroxyacetone phosphate + NADH => Glycerol 3-phosphate + NAD; catalysed by Glycerol-3-phosphate dehydrogenase [NAD(+)], cytoplasmic (GPD1)
2. Arachidonyl-CoA + Glycerol 3-phosphate => Coenzyme A + LysoPA(20:4(5Z,8Z,11Z,14Z)/0:0); catalysed by Glycerol-3-phosphate acyltransferase (GPAM)
3. LysoPA(20:4(5Z,8Z,11Z,14Z)/0:0) + Oleoyl-CoA => PA(20:4(5Z,8Z,11Z,14Z)/18:1(9Z)) + Coenzyme A; catalysed by 1-Acyl-sn-glycerol-3-phosphate acyltransferase epsilon (AGPAT5)
4. Cytidine triphosphate + PA(20:4(5Z,8Z,11Z,14Z)/18:1(9Z)) => Pyrophosphate + CDP-DG(20:4(5Z,8Z,11Z,14Z)/18:1(9Z)); catalysed by Phosphatidate cytidylyltransferase 2 (CDS2)
5. CDP-DG(20:4(5Z,8Z,11Z,14Z)/18:1(9Z)) + Glycerol 3-phosphate => PGP(20:4(5Z,8Z,11Z,14Z)/18:1(9Z)) + Cytidine monophosphate; catalysed by CDP-diacylglycerol--glycerol-3-phosphate 3-phosphatidyltransferase, mitochondrial (PGS1)

## Proteins
Glycerol-3-phosphate dehydrogenase [NAD(+)], cytoplasmic (GPD1, P21695); 1-Acyl-sn-glycerol-3-phosphate acyltransferase epsilon (AGPAT5, Q9NUQ2); Phosphatidate cytidylyltransferase 2 (CDS2, O95674); CDP-diacylglycerol--glycerol-3-phosphate 3-phosphatidyltransferase, mitochondrial (PGS1, Q32NB8); Phosphatidylglycerophosphatase and protein-tyrosine phosphatase 1 (PTPMT1, Q8WUK0); Cardiolipin synthase (CRLS1, Q9UJA2); Glycerol-3-phosphate acyltransferase

## Genes in the diagram
GPAM

## Metabolites
Arachidonyl-CoA; CDP-DG(20:4(5Z,8Z,11Z,14Z)/18:1(9Z)); Coenzyme A; Cytidine monophosphate; Cytidine triphosphate; Dihydroxyacetone phosphate; Glycerol 3-phosphate; Hydrogen Ion; LysoPA(20:4(5Z,8Z,11Z,14Z)/0:0); NAD; NADH; Oleoyl-CoA; PA(20:4(5Z,8Z,11Z,14Z)/18:1(9Z)); PG(16:0/16:0); PGP(20:4(5Z,8Z,11Z,14Z)/18:1(9Z)); Phosphate; Pyrophosphate; Water

## References
PMID 16678169, PMID 21173190, PMID 22409430, PMID 16460752, PMID 24549054, PMID 7772607, PMID 14702039, PMID 17974005